One subsystem of Model Exported from COBRA Toolbox (emilpaulitz/PCM), a genome-scale metabolic model of an organism or community that the file does not name: 6 reactions and 5 genes.

1. CBP synthase, EC 6.3.5.5
   H2O, water + 2 Adenosine 5-triphosphate + Glutamine + Bicarbonate + 3.20553 prot_G00282 + 1.25706 prot_G00685 → 2 Adenosine 5-diphosphate + Orthophosphate + Glutamate + 2 H+, proton + Carbamoyl phosphate  (chloroplast)
   Genes: ATKyr_1_1G36640 and ATKyr_1_3G36880

2. 2-(Nomega-L-arginino)succinate arginine-lyase (fumarate-forming) (reversible), EC 4.3.2.1
   L-Arginine + 2 H+, proton + Fumarate + 0.00456598 prot_G01554 → N-(L-Arginino)succinate  (chloroplast)
   Genes: ATKyr_1_5G19190

3. 2-(Nomega-L-arginino)succinate arginine-lyase (fumarate-forming), EC 4.3.2.1
   N-(L-Arginino)succinate + 0.00456598 prot_G01554 → L-Arginine + 2 H+, proton + Fumarate  (chloroplast)
   Genes: ATKyr_1_5G19190

4. Carbamoyl-phosphate:L-ornithine carbamoyltransferase, EC 2.1.3.3
   L-Ornithine + Carbamoyl phosphate + 0.0126741 prot_G00142 → Orthophosphate + L-Citrulline  (chloroplast)
   Genes: ATKyr_1_1G67620

5. Carbamoyl-phosphate:L-ornithine carbamoyltransferase (reversible), EC 2.1.3.3
   Orthophosphate + L-Citrulline + 0.105617 prot_G00142 → L-Ornithine + Carbamoyl phosphate  (chloroplast)
   Genes: ATKyr_1_1G67620

6. L-Citrulline:L-aspartate ligase (AMP-forming), EC 6.3.4.5
   Adenosine 5-triphosphate + Aspartate + L-Citrulline + 0.723137 prot_G00998 → Adenosine 5-monophosphate + Diphosphate, Pyrophosphate + N-(L-Arginino)succinate  (chloroplast)
   Genes: ATKyr_1_4G32150

Genes: ATKyr_1_1G36640, ATKyr_1_3G36880, ATKyr_1_5G19190, ATKyr_1_1G67620, ATKyr_1_4G32150

Subsystem: MetaCyc:L-arginine biosynthesis I (via L-ornithine)